Sphingolipid metabolism in Sphingopyxis alaskensis (strain DSM 13593 / LMG 18877 / RB2256)
Subsystem of Path2Models BMID000000141512, a genome-scale metabolic model of Sphingopyxis alaskensis (strain DSM 13593 / LMG 18877 / RB2256). It holds 3 reactions and 2 genes.
The model assigns no subsystems; reactions are grouped by the KEGG pathway of their KEGG reaction, so a group may be only a fragment of its pathway. Arrows are two-way because the pipeline did not curate directions.

1. R06099, EC 3.2.1.23
   H2O + lactosyl-N-acylsphingosine <-> beta-D-glucosyl-(1<->1)-ceramide + D-galactopyranose  (intracellular)
   Genes: Sala_1017

2. UDP-galactose:beta-D-glucosyl-(1<->1)-ceramide beta-1,4-galactosyltransferase, EC 2.4.1.274, 2.4.1.275
   H(+) + UDP + lactosyl-N-acylsphingosine <-> beta-D-glucosyl-(1<->1)-ceramide + UDP-alpha-D-galactose  (intracellular)
   Genes: Sala_1017

3. Sulfatide sulfohydrolase, EC 3.1.6.1, 3.1.6.8
   2 H(+) + D-galactosyl-N-acylsphingosine + sulfate <-> galactosylceramide sulfate + H2O  (intracellular)
   Genes: Sala_0299